A KEGG organism pathway
Organism: Streptomyces solicamelliae (Prokaryotes > Bacteria > Actinomycetota > Streptomyces) (part 6 of 9)
Projected from a reference pathway through KEGG orthologs, so not all of it need apply to this organism.

Further reactions
  Oxaloacetate <=> L-Aspartate. L-Aspartate + 2-Oxoglutarate <=> Oxaloacetate + L-Glutamate (R00355, EC 2.6.1.1). Catalysed by aspartate aminotransferase: ABZO31_19620; aspartate aminotransferase: ABZO31_03245.
  Pyruvate <=> L-Alanine. L-Alanine + 2-Oxoglutarate <=> Pyruvate + L-Glutamate (R00258, EC 2.6.1.2). Catalysed by alanine-synthesizing transaminase: ABZO31_07425, ABZO31_21265.
  (6Z,9Z,12Z,15Z,18Z,21Z)-Tetracosahexaenoyl-CoA => (2E,6Z,9Z,12Z,15Z,18Z,21Z)-Tetracosaheptaenoyl-CoA. (6Z,9Z,12Z,15Z,18Z,21Z)-Tetracosahexaenoyl-CoA + Oxygen <=> (2E,6Z,9Z,12Z,15Z,18Z,21Z)-Tetracosaheptaenoyl-CoA + Hydrogen peroxide (R07934, EC 1.3.3.6). Catalysed by acyl-CoA oxidase: ABZO31_28375.
  (6Z,9Z,12Z,15Z,18Z)-Tetracosapentaenoyl-CoA => (2E,6Z,9Z,12Z,15Z,18Z)-Tetracosahexaenoyl-CoA. (6Z,9Z,12Z,15Z,18Z)-Tetracosapentaenoyl-CoA + Oxygen <=> (2E,6Z,9Z,12Z,15Z,18Z)-Tetracosahexaenoyl-CoA + Hydrogen peroxide (R07950, EC 1.3.3.6). Catalysed by acyl-CoA oxidase: ABZO31_28375.
  Anthraniloyl-CoA <=> 2-Methylquinolin-4-ol. Anthraniloyl-CoA + 2 Malonyl-CoA <=> 2-Methylquinolin-4-ol + 3 CO2 + 3 CoA (R12049, EC 2.3.1.-). Catalysed by acyl carrier protein: ABZO31_09830, acpP (ABZO31_25605).
  Indoleglycerol phosphate <=> Indole. Indoleglycerol phosphate <=> Indole + D-Glyceraldehyde 3-phosphate (R02340, EC 4.2.1.20). Catalysed by tryptophan synthase alpha chain: trpA; tryptophan synthase beta chain: trpB.
  Acetate <=> Acetyl-CoA. ATP + Acetate + CoA <=> AMP + Diphosphate + Acetyl-CoA (R00235, EC 6.2.1.1). Catalysed by acetyl-CoA synthetase: acs (ABZO31_18170), ABZO31_26750.
  D-Glucose 1-phosphate <=> UDP-glucose. UTP + D-Glucose 1-phosphate <=> Diphosphate + UDP-glucose (R00289, EC 2.7.7.9). Catalysed by UTP--glucose-1-phosphate uridylyltransferase: galU (ABZO31_13630).
  L-Gulonate <=> L-Gulono-1,4-lactone. L-Gulono-1,4-lactone + H2O <=> L-Gulonate (R02933, EC 3.1.1.17). Catalysed by gluconolactonase: ABZO31_18070.
  5,10-Methylenetetrahydrofolate <=> 5-Methyltetrahydrofolate. 5-Methyltetrahydrofolate + NAD+ <=> 5,10-Methylenetetrahydrofolate + NADH + H+ (R07168, EC 1.5.1.54). Catalysed by methylenetetrahydrofolate reductase (NADH): metF (ABZO31_08275), metF (ABZO31_28490).
  L-4-Hydroxyphenylglycine + L-Arginine + L-Serine <=> Nocardicin G. 5 ATP + 3 L-4-Hydroxyphenylglycine + L-Arginine + L-Serine + H2O <=> 5 AMP + 5 Diphosphate + Nocardicin G + L-4-Hydroxyphenylglycyl-L-arginine (R10880). Catalysed by MbtH protein: ABZO31_03520, ABZO31_31970.
  Thiamin monophosphate <=> Thiamine. Thiamin monophosphate + H2O <=> Thiamine + Orthophosphate (R02135, EC 3.1.3.100). Catalysed by ribosome biogenesis GTPase / thiamine phosphate phosphatase: rsgA (ABZO31_22395), rsgA (ABZO31_26360).
  2-trans,6-trans-Farnesal <=> Farnesoic acid. 2-trans,6-trans-Farnesal + NAD+ + H2O <=> Farnesoic acid + NADH + H+ (R08146, EC 1.2.1.3). Catalysed by aldehyde dehydrogenase (NAD+): ABZO31_02250, ABZO31_06065, ABZO31_09465, ABZO31_18400, ABZO31_20800.
  (S)-Malate <=> Glyoxylate. (S)-Malate + CoA <=> Acetyl-CoA + H2O + Glyoxylate (R00472, EC 2.3.3.9). Catalysed by malate synthase: aceB (ABZO31_26875).
  L-Threonine <=> 2-Oxobutanoate. L-Threonine <=> 2-Oxobutanoate + Ammonia (R00996, EC 4.3.1.19). Catalysed by threonine dehydratase: ilvA.
  (Gal)1 (GlcNAc)2 (S)1 <=> (Gal)1 (GlcNAc)1 (S)1. G13074 + H2O <=> G01391 + N-Acetyl-D-glucosamine (R07809, EC 3.2.1.52). Catalysed by hexosaminidase: ABZO31_11790, ABZO31_12355, ABZO31_20545.
  (Gal)1 (GlcNAc)2 (S)2 <=> (Gal)1 (GlcNAc)1 (S)1. G13073 + H2O <=> G01391 + N-Acetyl-D-glucosamine 6-sulfate (R07810, EC 3.2.1.52). Catalysed by hexosaminidase: ABZO31_11790, ABZO31_12355, ABZO31_20545.
  S-Adenosyl-L-homocysteine <=> S-Ribosyl-L-homocysteine. S-Adenosyl-L-homocysteine + H2O <=> S-Ribosyl-L-homocysteine + Adenine (R00194, EC 3.2.2.9). Catalysed by adenosylhomocysteine nucleosidase: ABZO31_32470.
  L-Cystathionine <=> L-Cysteine. L-Cystathionine + H2O <=> L-Cysteine + Ammonia + 2-Oxobutanoate (R01001, EC 4.4.1.1). Catalysed by cystathionine gamma-lyase: ABZO31_16475.
  N-Acetyl-D-mannosamine 6-phosphate <=> N-Acetylneuraminate 9-phosphate. N-Acetylneuraminate 9-phosphate + Orthophosphate <=> N-Acetyl-D-mannosamine 6-phosphate + Phosphoenolpyruvate + H2O (R04435, EC 2.5.1.56). Catalysed by N-acetylneuraminate synthase: ABZO31_20640.
  Very-long-chain acyl-CoA <=> Very-long-chain alpha-carboxyacyl-CoA. ATP + Very-long-chain acyl-CoA + HCO3- <=> ADP + Orthophosphate + Very-long-chain alpha-carboxyacyl-CoA (R13256, EC 6.4.1.-). Catalysed by acetyl-CoA/propionyl-CoA/long-chain acyl-CoA carboxylase, biotin carboxylase, biotin carboxyl carrier protein: ABZO31_20855; propionyl-CoA/long-chain acyl-CoA carboxylase carboxyl transferase subunit: ABZO31_20900; acyl-CoA carboxylase epsilon subunit: ABZO31_11570, ABZO31_20895.
  (2R)-3-Sulfolactate <=> 3-Sulfopyruvate. (2R)-3-Sulfolactate + NAD+ <=> 3-Sulfopyruvate + NADH + H+ (R07136, EC 1.1.1.37). Catalysed by malate dehydrogenase: ABZO31_20365.
  L-Arginine <=> L-Ornithine + Urea. L-Arginine + H2O <=> L-Ornithine + Urea (R00551, EC 3.5.3.1). Catalysed by arginase: ABZO31_31060.
  Propanoyl-CoA <=> Propenoyl-CoA. Propanoyl-CoA + Oxygen <=> Propenoyl-CoA + Hydrogen peroxide (R12356, EC 1.3.3.6). Catalysed by acyl-CoA oxidase: ABZO31_28375.
  3-Oxopropanoate <=> Acetyl-CoA. 3-Oxopropanoate + CoA + NAD+ <=> Acetyl-CoA + CO2 + NADH + H+ (R00705, EC 1.2.1.18, 1.2.1.27). Catalysed by malonate-semialdehyde dehydrogenase (acetylating) / methylmalonate-semialdehyde dehydrogenase: mmsA (ABZO31_11355).
  3-Oxopropanoate <=> Acetyl-CoA. 3-Oxopropanoate + CoA + NADP+ <=> Acetyl-CoA + CO2 + NADPH + H+ (R00706, EC 1.2.1.18). Catalysed by malonate-semialdehyde dehydrogenase (acetylating) / methylmalonate-semialdehyde dehydrogenase: mmsA.
  L-Ribulose 5-phosphate <=> D-Xylulose 5-phosphate (R05850, EC 5.1.3.4). Catalysed by L-ribulose-5-phosphate 4-epimerase: araD (ABZO31_31910).
  (GalNAc)2 (GlcA)1 (S)1 <=> DWA-2. G13043 + H2O <=> DWA-2 + N-Acetylgalactosamine (R07824, EC 3.2.1.35). Catalysed by hyaluronoglucosaminidase: ABZO31_10990.
  Acetoacetate <=> (R)-3-Hydroxybutanoate. (R)-3-Hydroxybutanoate + NAD+ <=> Acetoacetate + NADH + H+ (R01361, EC 1.1.1.30). Catalysed by 3-hydroxybutyrate dehydrogenase: ABZO31_02725.
  dTDP-3,4-dioxo-2,6-dideoxy-D-glucose <=> dTDP-3-amino-2,3,6-trideoxy-4-keto-D-glucose. dTDP-3,4-dioxo-2,6-dideoxy-D-glucose + L-Glutamate <=> dTDP-3-amino-2,3,6-trideoxy-4-keto-D-glucose + 2-Oxoglutarate (R06631, EC 2.6.1.-). Catalysed by dTDP-3-amino-2,3,6-trideoxy-4-keto-D-glucose/dTDP-3-amino-3,4,6-trideoxy-alpha-D-glucose/dTDP-2,6-dideoxy-D-kanosamine transaminase: ABZO31_28450.
  3-Aminopropanal <=> beta-Alanine. 3-Aminopropanal + NAD+ + H2O <=> beta-Alanine + NADH + H+ (R00904, EC 1.2.1.3, 1.2.1.5). Catalysed by aldehyde dehydrogenase (NAD+): ABZO31_02250, ABZO31_06065, ABZO31_09465, ABZO31_18400, ABZO31_20800; aldehyde dehydrogenase (NAD(P)+): ABZO31_33660.
  L-Aspartate <=> (2S)-2-Nitrobutanedioate. L-Aspartate + 3 NADPH + 3 H+ + 3 Oxygen <=> (2S)-2-Nitrobutanedioate + 3 NADP+ + 4 H2O (R12907, EC 1.14.13.248). Catalysed by L-aspartate N-monooxygenase (nitrosuccinate-forming): ABZO31_11220.
  (2S)-2-Nitrobutanedioate <=> Nitrite. (2S)-2-Nitrobutanedioate <=> Fumarate + Nitrite (R12947, EC 4.3.99.5). Catalysed by nitrosuccinate lyase: ABZO31_11225.
  8-Amino-7-(carboxyamino)nonanoate <=> Dethiobiotin. 8-Amino-7-(carboxyamino)nonanoate + ATP <=> Dethiobiotin + ADP + Orthophosphate (R12934, EC 6.3.3.3). Catalysed by dethiobiotin synthetase: bioD.
  UDP-N-acetyl-alpha-D-glucosamine <=> UDP-N-acetyl-2-amino-2-deoxy-D-glucuronate. UDP-N-acetyl-alpha-D-glucosamine + 2 NAD+ + H2O <=> UDP-N-acetyl-2-amino-2-deoxy-D-glucuronate + 2 NADH + 2 H+ (R00421, EC 1.1.1.136). Catalysed by UDP-N-acetyl-D-glucosamine dehydrogenase: ABZO31_10020, ABZO31_20125.
  UDP-2-acetamido-3-amino-2,3-dideoxy-alpha-D-glucuronate <=> UDP-2,3-diacetamido-2,3-dideoxy-alpha-D-glucuronate. Acetyl-CoA + UDP-2-acetamido-3-amino-2,3-dideoxy-alpha-D-glucuronate <=> CoA + UDP-2,3-diacetamido-2,3-dideoxy-alpha-D-glucuronate (R10100, EC 2.3.1.201). Catalysed by UDP-2-acetamido-3-amino-2,3-dideoxy-glucuronate N-acetyltransferase: ABZO31_10675.
  Decaprenol phosphate + UDP-N-acetyl-D-glucosamine <=> GlcNAc-pyrophosphoryldecaprenol. UDP-N-acetyl-D-glucosamine + Decaprenol phosphate <=> UMP + GlcNAc-pyrophosphoryldecaprenol (R12075, EC 2.7.8.35). Catalysed by UDP-GlcNAc:undecaprenyl-phosphate/decaprenyl-phosphate GlcNAc-1-phosphate transferase: ABZO31_23025.
  1D-myo-Inositol 3-phosphate <=> myo-Inositol. 1D-myo-Inositol 3-phosphate + H2O <=> myo-Inositol + Orthophosphate (R01187, EC 3.1.3.25). Catalysed by myo-inositol-1(or 4)-monophosphatase: ABZO31_25390.
  4-(L-gamma-Glutamylamino)butanoate <=> 4-Aminobutanoate. 4-(L-gamma-Glutamylamino)butanoate + H2O <=> 4-Aminobutanoate + L-Glutamate (R07419, EC 3.5.1.94). Catalysed by gamma-glutamyl-gamma-aminobutyrate hydrolase: ABZO31_26675.
  L-Tyrosine <=> 3,4-Dihydroxy-L-phenylalanine. L-Tyrosine + Oxygen <=> 3,4-Dihydroxy-L-phenylalanine + H2O (R00731, EC 1.14.18.1). Catalysed by tyrosinase: ABZO31_21205.
  2-Oxo-2,3-dihydrofuran-5-acetate <=> 3-Oxoadipate. 2-Oxo-2,3-dihydrofuran-5-acetate + H2O <=> 3-Oxoadipate (R02991, EC 3.1.1.24). Catalysed by 3-oxoadipate enol-lactonase / 4-carboxymuconolactone decarboxylase: ABZO31_27035.
  1-Acyl-sn-glycerol 3-phosphate <=> Phosphatidate. Phosphatidate + CoA <=> 1-Acyl-sn-glycerol 3-phosphate + Acyl-CoA (R02241, EC 2.3.1.51). Catalysed by 1-acyl-sn-glycerol-3-phosphate acyltransferase: ABZO31_03755, ABZO31_05360, ABZO31_06420, ABZO31_08370.
  1,2-Diacyl-sn-glycerol <=> Triacylglycerol. Triacylglycerol + CoA <=> 1,2-Diacyl-sn-glycerol + Acyl-CoA (R02251, EC 2.3.1.20). Catalysed by wax synthase / diacylglycerol O-acyltransferase: ABZO31_30040.
  2-Hydroxy-5-methyl-1-naphthoate <=> 2,7-Dihydroxy-5-methyl-1-naphthoate. 2-Hydroxy-5-methyl-1-naphthoate + 2 Reduced ferredoxin + 2 H+ + Oxygen <=> 2,7-Dihydroxy-5-methyl-1-naphthoate + 2 Oxidized ferredoxin + H2O (R10796, EC 1.14.15.31). Catalysed by 2-hydroxy-5-methyl-1-naphthoate 7-hydroxylase: ABZO31_01250.
  Monodechloroaminopyrrolnitrin <=> Aminopyrrolnitrin. Monodechloroaminopyrrolnitrin + FADH2 + Cl- + Oxygen + H+ <=> Aminopyrrolnitrin + FAD + 2 H2O (R11106, EC 1.14.19.-). Catalysed by tetracycline 7-halogenase / FADH2 O2-dependent halogenase: ABZO31_28195.
  dTDP-3-oxo-4,6-dideoxy-D-glucose <=> dTDP-3-amino-3,4,6-trideoxy-D-glucose. dTDP-3-oxo-4,6-dideoxy-D-glucose + L-Glutamate <=> dTDP-3-amino-3,4,6-trideoxy-D-glucose + 2-Oxoglutarate (R06426, EC 2.6.1.106). Catalysed by dTDP-3-amino-2,3,6-trideoxy-4-keto-D-glucose/dTDP-3-amino-3,4,6-trideoxy-alpha-D-glucose/dTDP-2,6-dideoxy-D-kanosamine transaminase: ABZO31_28450.
  cis-4-Hydroxy-D-proline <=> 1-Pyrroline-4-hydroxy-2-carboxylate. cis-4-Hydroxy-D-proline + Acceptor <=> 1-Pyrroline-4-hydroxy-2-carboxylate + Reduced acceptor (R11428, EC 1.5.99.-). Catalysed by D-hydroxyproline dehydrogenase subunit beta: ABZO31_30815.
  1-Pyrroline-4-hydroxy-2-carboxylate <=> 2,5-Dioxopentanoate. 1-Pyrroline-4-hydroxy-2-carboxylate + H2O <=> 2,5-Dioxopentanoate + Ammonia (R02280, EC 3.5.4.22). Catalysed by 1-pyrroline-4-hydroxy-2-carboxylate deaminase: ABZO31_30830.
  2,5-Dioxopentanoate <=> 2-Oxoglutarate. 2,5-Dioxopentanoate + NADP+ + H2O <=> 2-Oxoglutarate + NADPH + H+ (R00264, EC 1.2.1.3). Catalysed by aldehyde dehydrogenase (NAD+): ABZO31_02250, ABZO31_06065, ABZO31_09465, ABZO31_18400, ABZO31_20800.
  L-Lysine <=> N6-Hydroxy-L-lysine. L-Lysine + Oxygen + NADPH + H+ <=> N6-Hydroxy-L-lysine + NADP+ + H2O (R00448, EC 1.14.13.59). Catalysed by lysine N6-hydroxylase: ABZO31_27000.
  Prephenate <=> 3-(4-Hydroxyphenyl)pyruvate. Prephenate + NAD+ <=> 3-(4-Hydroxyphenyl)pyruvate + CO2 + NADH + H+ (R01728, EC 1.3.1.12). Catalysed by prephenate dehydrogenase: ABZO31_06430.
  L-Arogenate <=> L-Phenylalanine. L-Arogenate <=> L-Phenylalanine + H2O + CO2 (R00691, EC 4.2.1.51). Catalysed by prephenate dehydratase: pheA.
  N-Acetyl-D-mannosamine <=> N-Acetylneuraminate. N-Acetylneuraminate + Orthophosphate <=> N-Acetyl-D-mannosamine + Phosphoenolpyruvate + H2O (R01804, EC 2.5.1.56). Catalysed by N-acetylneuraminate synthase: ABZO31_20640.
  L-Glutamate 5-semialdehyde <=> L-Glutamate. L-Glutamate 5-semialdehyde + NADP+ + H2O <=> L-Glutamate + NADPH + H+ (R13148, EC 1.2.1.88). Catalysed by 1-pyrroline-5-carboxylate dehydrogenase: pruA (ABZO31_23880).
  O-Acetyl-L-serine + Hydrogen sulfide <=> L-Cysteine. O-Acetyl-L-serine + Hydrogen sulfide <=> L-Cysteine + Acetate (R00897, EC 2.5.1.47). Catalysed by cysteine synthase: ABZO31_02805, ABZO31_11710.
  Starch <=> D-Glucose 1-phosphate. Starch + Orthophosphate <=> Amylose + D-Glucose 1-phosphate (R02111, EC 2.4.1.1). Catalysed by glycogen phosphorylase: glgP (ABZO31_23425); 4-alpha-glucanotransferase: malQ (ABZO31_10985).
  Hexadecanoic acid <=> Palmitoyl-CoA. ATP + Hexadecanoic acid + CoA <=> AMP + Palmitoyl-CoA + Diphosphate (R01280, EC 6.2.1.3). Catalysed by long-chain-fatty-acid---CoA ligase: ABZO31_01655, ABZO31_07705, ABZO31_08415, ABZO31_10480, ABZO31_19100, ABZO31_25535, ABZO31_27535, ABZO31_27745, ABZO31_28865, ABZO31_33675.
  Ubiquinone + NADH + H+ => Ubiquinol + NAD+. Ubiquinone + NADH + H+ + 4 H+ <=> Ubiquinol + NAD+ + 4 H+ (R11945, EC 7.1.1.2). Catalysed by NADH-quinone oxidoreductase subunit E: nuoE (ABZO31_19220); NADH-quinone oxidoreductase subunit F: nuoF (ABZO31_19225); NADH-quinone oxidoreductase subunit G: ABZO31_19230; NADH-quinone oxidoreductase subunit H: nuoH (ABZO31_19235), ABZO31_19395, ABZO31_33535; NADH-quinone oxidoreductase subunit I: nuoI (ABZO31_19240), ABZO31_19400; NADH-quinone oxidoreductase subunit J: ABZO31_19245, ABZO31_19405, ABZO31_33530; NADH-quinone oxidoreductase subunit K: nuoK (ABZO31_19250), nuoK (ABZO31_19410); NADH-quinone oxidoreductase subunit L: nuoL (ABZO31_19255), ABZO31_19415, ABZO31_33520; NADH-quinone oxidoreductase subunit M: ABZO31_19260, ABZO31_19420, ABZO31_33515; NADH-quinone oxidoreductase subunit N: nuoN (ABZO31_19265), ABZO31_19425, ABZO31_33510; NAD(P)H-quinone oxidoreductase subunit 4L: nuoK (ABZO31_33525).
  D-Ribose 5-phosphate <=> 5-Phospho-alpha-D-ribose 1-diphosphate. ATP + D-Ribose 5-phosphate <=> AMP + 5-Phospho-alpha-D-ribose 1-diphosphate (R01049, EC 2.7.6.1). Catalysed by ribose-phosphate pyrophosphokinase: ABZO31_13305.
  D-Ribose 5-phosphate + D-Glyceraldehyde 3-phosphate + L-Glutamine <=> Pyridoxal phosphate. D-Ribose 5-phosphate + D-Glyceraldehyde 3-phosphate + L-Glutamine <=> Pyridoxal phosphate + L-Glutamate + 3 H2O + Orthophosphate (R10089, EC 4.3.3.6). Catalysed by pyridoxal 5'-phosphate synthase pdxS subunit: pdxS (ABZO31_05100); pyridoxal 5'-phosphate synthase pdxT subunit: pdxT (ABZO31_05095).
  2-Oxoadipate <=> Glutaryl-CoA. 2-Oxoadipate + CoA + NAD+ <=> Glutaryl-CoA + CO2 + NADH + H+ (R01933, EC 1.2.1.-). Catalysed by dihydrolipoyl dehydrogenase: lpdA.
  Cadaverine <=> N-Hydroxycadaverine. Cadaverine + FADH2 + Oxygen <=> N-Hydroxycadaverine + FAD + H2O (R13598, EC 1.14.13.-). Catalysed by putrescine/cadaverine/1,3-diaminopropane N-hydroxylase: ABZO31_07610, ABZO31_11765.
  Malonyl-[acyl-carrier protein] + Hexadecanoyl-[acp] <=> 3-Oxostearoyl-[acp]. Hexadecanoyl-[acp] + Malonyl-[acyl-carrier protein] <=> 3-Oxostearoyl-[acp] + Acyl-carrier protein + CO2 (R07762, EC 2.3.1.179). Catalysed by 3-oxoacyl-[acyl-carrier-protein] synthase II: fabF, ABZO31_25610.
  3-Oxostearoyl-[acp] <=> (3R)-3-Hydroxyoctadecanoyl-[acyl-carrier protein]. 3-Oxostearoyl-[acp] + NADPH + H+ <=> (3R)-3-Hydroxyoctadecanoyl-[acyl-carrier protein] + NADP+ (R07763, EC 1.1.1.100). Catalysed by 3-oxoacyl-[acyl-carrier protein] reductase: fabG, ABZO31_06860, ABZO31_11660, ABZO31_19090, ABZO31_24915, ABZO31_26925.
  Retinol <=> Retinal. Retinol + NAD+ <=> Retinal + NADH + H+ (R02124, EC 1.1.1.1). Catalysed by S-(hydroxymethyl)glutathione dehydrogenase / alcohol dehydrogenase: ABZO31_06060, ABZO31_09280, ABZO31_28855.
  CoA <=> Acyl-carrier protein. CoA + Apo-[acyl-carrier protein] <=> Adenosine 3',5'-bisphosphate + Acyl-carrier protein (R01625, EC 2.7.8.7, 2.7.8.-). Catalysed by holo-[acyl-carrier protein] synthase: ABZO31_11740, ABZO31_19935; 4'-phosphopantetheinyl transferase: ABZO31_23080, ABZO31_28470, ABZO31_29905.
  Hexadecanoyl-[acp] <=> Hexadecenoyl-[acyl-carrier protein]. Hexadecanoyl-[acp] + 2 Reduced ferredoxin + Oxygen + 2 H+ <=> Hexadecenoyl-[acyl-carrier protein] + 2 Oxidized ferredoxin + 2 H2O (R08161, EC 1.14.19.2). Catalysed by acyl-[acyl-carrier protein] desaturase: ABZO31_27790.
  Acetoacetyl-CoA <=> Acetoacetate. ATP + Acetoacetate + CoA <=> AMP + Diphosphate + Acetoacetyl-CoA (R01357, EC 6.2.1.16). Catalysed by acetoacetyl-CoA synthetase: ABZO31_04395.
  Acetoacetyl-CoA <=> (S)-3-Hydroxybutanoyl-CoA. (S)-3-Hydroxybutanoyl-CoA + NADP+ <=> Acetoacetyl-CoA + NADPH + H+ (R01976, EC 1.1.1.157). Catalysed by 3-hydroxybutyryl-CoA dehydrogenase: ABZO31_05465, ABZO31_16945, ABZO31_23110, ABZO31_27325.
  (S)-3-Hydroxybutanoyl-CoA <=> (R)-3-Hydroxybutanoyl-CoA (R03276, EC 5.1.2.3). Catalysed by 3-hydroxyacyl-CoA dehydrogenase / enoyl-CoA hydratase / 3-hydroxybutyryl-CoA epimerase: ABZO31_27855.
  (R)-3-Hydroxybutanoyl-CoA <=> Poly-beta-hydroxybutyrate. n (R)-3-Hydroxybutanoyl-CoA <=> Poly-beta-hydroxybutyrate + n CoA (R04254, EC 2.3.1.304). Catalysed by poly[(R)-3-hydroxyalkanoate] polymerase subunit PhaC: ABZO31_13860.
  Butanoyl-CoA <=> Crotonoyl-CoA. Butanoyl-CoA + NADP+ <=> Crotonoyl-CoA + NADPH + H+ (R09738, EC 1.3.1.86). Catalysed by crotonyl-CoA reductase: ccrA (ABZO31_27315).
  3-Oxopropanoate <=> beta-Alanine. beta-Alanine + 2-Oxoglutarate <=> 3-Oxopropanoate + L-Glutamate (R00908, EC 2.6.1.19, 2.6.1.55). Catalysed by 4-aminobutyrate aminotransferase: ABZO31_27100; 4-aminobutyrate aminotransferase / (S)-3-amino-2-methylpropionate transaminase / 5-aminovalerate transaminase: gabT; taurine---2-oxoglutarate transaminase: ABZO31_17985.
  Propanoyl-CoA <=> Propanoyl phosphate. Propanoyl-CoA + Orthophosphate <=> Propanoyl phosphate + CoA (R00921, EC 2.3.1.8). Catalysed by phosphate acetyltransferase: pta.
  Methylmalonate <=> (R)-Methylmalonyl-CoA. Methylmalonate + CoA + ATP <=> (R)-Methylmalonyl-CoA + AMP + Diphosphate (R03383, EC 6.2.1.-). Catalysed by malonyl-CoA/methylmalonyl-CoA synthetase: ABZO31_09910.
  Propanoyl-CoA <=> 2-Methylacetoacetyl-CoA. Propanoyl-CoA + Acetyl-CoA <=> CoA + 2-Methylacetoacetyl-CoA (R00927, EC 2.3.1.16). Catalysed by acetyl-CoA acyltransferase: ABZO31_04110, ABZO31_07755, ABZO31_09325, ABZO31_09515, ABZO31_25950.
  Propanoyl-CoA <=> Enzyme N6-(S-propyldihydrolipoyl)lysine. Propanoyl-CoA + Enzyme N6-(dihydrolipoyl)lysine <=> CoA + Enzyme N6-(S-propyldihydrolipoyl)lysine (R10998, EC 2.3.1.168). Catalysed by 2-oxoisovalerate dehydrogenase E2 component (dihydrolipoyl transacylase): ABZO31_16970, ABZO31_17055.
  2,5-Dichloro-4-oxohex-2-enedioate <=> 2,5-Dichloro-carboxymethylenebut-2-en-4-olide. 2,5-Dichloro-carboxymethylenebut-2-en-4-olide + H2O <=> 2,5-Dichloro-4-oxohex-2-enedioate (R06835, EC 3.1.1.45). Catalysed by carboxymethylenebutenolidase: ABZO31_02330.
  Fumarate <=> L-Aspartate. L-Aspartate <=> Fumarate + Ammonia (R00490, EC 4.3.1.1). Catalysed by aspartate ammonia-lyase: aspA (ABZO31_32755).
  L-Glutamate <=> L-Glutamine. L-Glutamine + H2O <=> L-Glutamate + Ammonia (R00256, EC 3.5.1.2, 6.3.5.5). Catalysed by glutaminase: ABZO31_30780; carbamoyl-phosphate synthase large subunit: carB; carbamoyl-phosphate synthase small subunit: carA; phosphoribosylformylglycinamidine synthase subunit PurQ / glutaminase: purQ.
  L-Glutamate <=> D-Glutamate (R00260, EC 5.1.1.3). Catalysed by glutamate racemase: ABZO31_02750.
  2-Oxoglutarate <=> L-Glutamate. 2 L-Glutamate + NADP+ <=> L-Glutamine + 2-Oxoglutarate + NADPH + H+ (R00114, EC 1.4.1.13). Catalysed by glutamate synthase (NADPH) large chain: gltB; glutamate synthase (NADPH) small chain: ABZO31_07845.
  L-Glutamate <=> (S)-1-Pyrroline-5-carboxylate. (S)-1-Pyrroline-5-carboxylate + NAD+ + 2 H2O <=> L-Glutamate + NADH + H+ (R00707, EC 1.2.1.88). Catalysed by 1-pyrroline-5-carboxylate dehydrogenase: pruA.
  2-Oxoglutarate <=> L-Glutamate. L-Glutamate + NAD+ + H2O <=> 2-Oxoglutarate + Ammonia + NADH + H+ (R00243, EC 1.4.1.2, 1.4.1.3). Catalysed by glutamate dehydrogenase (NAD(P)+): ABZO31_01135, ABZO31_28125; glutamate dehydrogenase: ABZO31_12540.
  Glyoxylate <=> 2-Hydroxy-3-oxopropanoate. 2 Glyoxylate <=> 2-Hydroxy-3-oxopropanoate + CO2 (R00013, EC 4.1.1.47). Catalysed by tartronate-semialdehyde synthase: gcl (ABZO31_26775).
  (4R)-4-Hydroxy-2-oxoglutarate <=> L-erythro-4-Hydroxyglutamate. L-erythro-4-Hydroxyglutamate + 2-Oxoglutarate <=> (4R)-4-Hydroxy-2-oxoglutarate + L-Glutamate (R05052, EC 2.6.1.1). Catalysed by aspartate aminotransferase: ABZO31_19620; aspartate aminotransferase: ABZO31_03245.
  L-erythro-4-Hydroxyglutamate <=> L-1-Pyrroline-3-hydroxy-5-carboxylate. L-1-Pyrroline-3-hydroxy-5-carboxylate + NAD+ + 2 H2O <=> L-erythro-4-Hydroxyglutamate + NADH + H+ (R04444, EC 1.2.1.88). Catalysed by 1-pyrroline-5-carboxylate dehydrogenase: pruA.
  L-erythro-4-Hydroxyglutamate <=> L-1-Pyrroline-3-hydroxy-5-carboxylate. L-1-Pyrroline-3-hydroxy-5-carboxylate + NADP+ + 2 H2O <=> L-erythro-4-Hydroxyglutamate + NADPH + H+ (R04445, EC 1.2.1.88). Catalysed by 1-pyrroline-5-carboxylate dehydrogenase: pruA.
  L-erythro-4-Hydroxyglutamate <=> L-4-Hydroxyglutamate semialdehyde. L-erythro-4-Hydroxyglutamate + NADH + H+ <=> L-4-Hydroxyglutamate semialdehyde + NAD+ + H2O (R05051, EC 1.2.1.88). Catalysed by 1-pyrroline-5-carboxylate dehydrogenase: pruA.
  Glyoxylate <=> Glycolate. Glycolate + Acceptor <=> Glyoxylate + Reduced acceptor (R00476, EC 1.1.99.14). Catalysed by glycolate dehydrogenase FAD-linked subunit: ABZO31_12275.
  Hydroxypyruvate <=> 2-Hydroxy-3-oxopropanoate (R01394, EC 5.3.1.22). Catalysed by hydroxypyruvate isomerase: ABZO31_26800.
  Glycine <=> L-2-Amino-3-oxobutanoic acid. Acetyl-CoA + Glycine <=> CoA + L-2-Amino-3-oxobutanoic acid (R00371, EC 2.3.1.29). Catalysed by glycine C-acetyltransferase: ABZO31_01690.
  Glycine <=> L-Threonine. L-Threonine <=> Glycine + Acetaldehyde (R00751, EC 4.1.2.48). Catalysed by threonine aldolase: ABZO31_02980, ABZO31_27030.
  L-Threonine <=> L-2-Amino-3-oxobutanoic acid. L-Threonine + NAD+ <=> L-2-Amino-3-oxobutanoic acid + NADH + H+ (R01465, EC 1.1.1.103). Catalysed by threonine 3-dehydrogenase: tdh (ABZO31_01695).
  (S)-Lactate <=> Acetate. (S)-Lactate + Oxygen <=> Acetate + CO2 + H2O (R00319, EC 1.13.12.4). Catalysed by lactate 2-monooxygenase: ABZO31_02650.
  Acetate <=> Acetyl-CoA. ATP + Acetate + CoA <=> ADP + Acetyl-CoA + Orthophosphate (R00229, EC 6.2.1.13). Catalysed by acetate---CoA ligase (ADP-forming): ABZO31_14105.
  Acetate <=> Acetyl adenylate. ATP + Acetate <=> Diphosphate + Acetyl adenylate (R00316, EC 6.2.1.1). Catalysed by acetyl-CoA synthetase: acs, ABZO31_26750.
  Acetyl adenylate <=> Acetyl-CoA. Acetyl adenylate + CoA <=> AMP + Acetyl-CoA (R00236, EC 6.2.1.1). Catalysed by acetyl-CoA synthetase: acs, ABZO31_26750.
  Acetaldehyde <=> Acetate. Acetaldehyde + NAD+ + H2O <=> Acetate + NADH + H+ (R00710, EC 1.2.1.3). Catalysed by aldehyde dehydrogenase (NAD+): ABZO31_02250, ABZO31_06065, ABZO31_09465, ABZO31_18400, ABZO31_20800.
  Acetaldehyde <=> Acetate. Acetaldehyde + NADP+ + H2O <=> Acetate + NADPH + H+ (R00711, EC 1.2.1.5, 1.2.1.-). Catalysed by aldehyde dehydrogenase (NAD(P)+): ABZO31_33660; aldehyde dehydrogenase: ABZO31_32210.
  Acetyl phosphate <=> Acetate. Acetyl phosphate + H2O <=> Acetate + Orthophosphate (R00317, EC 3.6.1.7). Catalysed by acylphosphatase: ABZO31_24225.
  Pyruvate <=> (R)-Lactate. (R)-Lactate + Acceptor <=> Pyruvate + Reduced acceptor (R00297, EC 1.1.99.6). Catalysed by D-lactate dehydrogenase: ABZO31_03625.
  Pyruvate <=> (R)-Lactate. (R)-Lactate + NAD+ <=> Pyruvate + NADH + H+ (R00704, EC 1.1.1.28). Catalysed by D-lactate dehydrogenase: ABZO31_08350.
  Pyruvate <=> L-Cysteine. L-Cysteine + H2O <=> Hydrogen sulfide + Pyruvate + Ammonia (R00782, EC 4.4.1.1). Catalysed by cystathionine gamma-lyase: ABZO31_16475.
  L-Cystine <=> Thiocysteine. L-Cystine + H2O <=> Pyruvate + Ammonia + Thiocysteine (R02408, EC 4.4.1.1). Catalysed by cystathionine gamma-lyase: ABZO31_16475.
  L-Cysteate <=> 3-Sulfopyruvate. L-Cysteate + 2-Oxoglutarate <=> 3-Sulfopyruvate + L-Glutamate (R02433, EC 2.6.1.1). Catalysed by aspartate aminotransferase: ABZO31_19620; aspartate aminotransferase: ABZO31_03245.
  D-Alanine <=> D-Alanyl-D-alanine. ATP + 2 D-Alanine <=> ADP + Orthophosphate + D-Alanyl-D-alanine (R01150, EC 6.3.2.4). Catalysed by D-alanine-D-alanine ligase: ABZO31_24140.
  Pyruvate <=> Mercaptopyruvate. Mercaptopyruvate + Thioredoxin <=> Hydrogen sulfide + Pyruvate + Thioredoxin disulfide (R03105, EC 2.8.1.2). Catalysed by thiosulfate/3-mercaptopyruvate sulfurtransferase: ABZO31_15360, ABZO31_25365.
  Pyruvate <=> Acetate. Pyruvate + Ubiquinone + H2O <=> Acetate + Ubiquinol + CO2 (R03145, EC 1.2.5.1). Catalysed by pyruvate dehydrogenase (quinone): ABZO31_00650, ABZO31_26390.
  3-Sulfinylpyruvate <=> 3-Sulfino-L-alanine. 3-Sulfino-L-alanine + 2-Oxoglutarate <=> 3-Sulfinylpyruvate + L-Glutamate (R02619, EC 2.6.1.1). Catalysed by aspartate aminotransferase: ABZO31_19620; aspartate aminotransferase: ABZO31_03245.
  L-Cysteine + [Enzyme]-cysteine <=> [Enzyme]-S-sulfanylcysteine. [Enzyme]-cysteine + L-Cysteine <=> [Enzyme]-S-sulfanylcysteine + L-Alanine (R07460, EC 2.8.1.7). Catalysed by cysteine desulfurase: ABZO31_08530, ABZO31_23685.
  3-Sulfino-L-alanine <=> Hypotaurine. 3-Sulfino-L-alanine <=> Hypotaurine + CO2 (R02466, EC 4.1.1.15). Catalysed by glutamate decarboxylase: ABZO31_18425.
  Taurine <=> L-Cysteate. L-Cysteate <=> Taurine + CO2 (R01682, EC 4.1.1.15). Catalysed by glutamate decarboxylase: ABZO31_18425.
  Taurine <=> Sulfoacetaldehyde. Taurine + 2-Oxoglutarate <=> Sulfoacetaldehyde + L-Glutamate (R01684, EC 2.6.1.55). Catalysed by taurine---2-oxoglutarate transaminase: ABZO31_17985.
  Mercaptopyruvate <=> L-Cysteine. L-Cysteine + 2-Oxoglutarate <=> Mercaptopyruvate + Glutamate (R00896, EC 2.6.1.1). Catalysed by aspartate aminotransferase: ABZO31_19620; aspartate aminotransferase: ABZO31_03245.
  Phosphoenolpyruvate <=> Pyruvate. Nucleoside triphosphate + Pyruvate <=> NDP + Phosphoenolpyruvate (R02320, EC 2.7.1.40). Catalysed by pyruvate kinase: pyk.
  Phosphoenolpyruvate <=> Enolpyruvoyl-2-diphospho-5'-guanosine. Phosphoenolpyruvate + GTP <=> Enolpyruvoyl-2-diphospho-5'-guanosine + Diphosphate (R12646, EC 2.7.7.105). Catalysed by 2-phospho-L-lactate/phosphoenolpyruvate guanylyltransferase: cofC.
  Enolpyruvoyl-2-diphospho-5'-guanosine <=> Dehydro coenzyme F420-0. Enolpyruvoyl-2-diphospho-5'-guanosine + 7,8-Didemethyl-8-hydroxy-5-deazariboflavin <=> GMP + Dehydro coenzyme F420-0 (R12648, EC 2.7.8.28). Catalysed by LPPG:FO 2-phospho-L-lactate transferase: cofD.
  Dehydro coenzyme F420-0 <=> Coenzyme F420-0. Coenzyme F420-0 + FMN <=> Dehydro coenzyme F420-0 + Reduced FMN (R12720, EC 1.3.8.17). Catalysed by dehydro coenzyme F420 reductase / coenzyme F420-0:L-glutamate ligase / coenzyme F420-1:gamma-L-glutamate ligase: ABZO31_12730.
  Oxaloacetate <=> L-Aspartate. L-Aspartate + H2O + Oxygen <=> Oxaloacetate + Ammonia + Hydrogen peroxide (R00357, EC 1.4.3.16). Catalysed by L-aspartate oxidase: ABZO31_18585.
  2-Oxoglutarate <=> Succinyl-CoA. 2-Oxoglutarate + CoA + NAD+ <=> Succinyl-CoA + CO2 + NADH + H+ (R08549, EC 1.2.1.105). Catalysed by dihydrolipoyl dehydrogenase: lpdA; multifunctional 2-oxoglutarate metabolism enzyme: ABZO31_22675.
  D-Glutamate <=> D-Glutamine. D-Glutamine + H2O <=> D-Glutamate + Ammonia (R01579, EC 3.5.1.2). Catalysed by glutaminase: ABZO31_30780; phosphoribosylformylglycinamidine synthase subunit PurQ / glutaminase: purQ.
  (3S)-Citramalyl-CoA <=> (S)-2-Methylmalate. Succinyl-CoA + (S)-2-Methylmalate <=> Succinate + (3S)-Citramalyl-CoA (R03154, EC 2.8.3.22). Catalysed by itaconate CoA-transferase: ABZO31_06155.
  trans,trans-Farnesyl diphosphate <=> (1E,4S,5E,7R)-Germacra-1(10),5-dien-11-ol. trans,trans-Farnesyl diphosphate + H2O <=> (1E,4S,5E,7R)-Germacra-1(10),5-dien-11-ol + Diphosphate (R07647, EC 4.2.3.22). Catalysed by germacradienol/geosmin synthase: ABZO31_01560.
  2-Methylpropanoyl-CoA <=> 2-Methylprop-2-enoyl-CoA. 2-Methylpropanoyl-CoA + Acceptor <=> 2-Methylprop-2-enoyl-CoA + Reduced acceptor (R02661, EC 1.3.8.5, 1.3.8.7). Catalysed by acyl-CoA dehydrogenase: ABZO31_05980, ABZO31_25565, ABZO31_25825, ABZO31_29530, ABZO31_31035; short-chain 2-methylacyl-CoA dehydrogenase: ABZO31_11565.
  2-Methylprop-2-enoyl-CoA <=> (S)-3-Hydroxyisobutyryl-CoA. 2-Methylprop-2-enoyl-CoA + H2O <=> (S)-3-Hydroxyisobutyryl-CoA (R04224, EC 4.2.1.17). Catalysed by enoyl-CoA hydratase: ABZO31_23495; 3-hydroxyacyl-CoA dehydrogenase / enoyl-CoA hydratase / 3-hydroxybutyryl-CoA epimerase: ABZO31_27855.
  (S)-Methylmalonate semialdehyde <=> Propanoyl-CoA. (S)-Methylmalonate semialdehyde + CoA + NAD+ <=> Propanoyl-CoA + CO2 + NADH + H+ (R00935, EC 1.2.1.27). Catalysed by malonate-semialdehyde dehydrogenase (acetylating) / methylmalonate-semialdehyde dehydrogenase: mmsA.
  (S)-Methylmalonate semialdehyde <=> Methylmalonate. (S)-Methylmalonate semialdehyde + NAD+ + H2O <=> Methylmalonate + NADH + H+ (R03869, EC 1.2.1.3). Catalysed by aldehyde dehydrogenase (NAD+): ABZO31_02250, ABZO31_06065, ABZO31_09465, ABZO31_18400, ABZO31_20800.
  (S)-Methylmalonate semialdehyde <=> L-3-Aminoisobutanoate. L-3-Aminoisobutanoate + 2-Oxoglutarate <=> (S)-Methylmalonate semialdehyde + L-Glutamate (R04188, EC 2.6.1.22). Catalysed by 4-aminobutyrate aminotransferase / (S)-3-amino-2-methylpropionate transaminase / 5-aminovalerate transaminase: gabT.

This pathway is Metabolic pathways - Streptomyces solicamelliae.
KEGG pathway ssoc01100
